Cardiolipin Biosynthesis CL(15:0/15:0/18:0/20:0) (PW011451)

Organism: Saccharomyces cerevisiae S288C
Source: YMDB

Proteins
Probable 1-acyl-sn-glycerol-3-phosphate acyltransferase (SLC1, YDL052C, P33333); Glycerol-3-phosphate O-acyltransferase 1 (GPT1, YBL011W, P32784); Glycerol-3-phosphate O-acyltransferase 2 (GPT2, YKR067W, P36148); Lysophospholipid acyltransferase (ALE1, YOR175C, Q08548); CDP-diacylglycerol--glycerol-3-phosphate 3-phosphatidyltransferase (PGS1, YCL004W, P25578); Phosphatidate cytidylyltransferase (CDS1, YBR029C, P38221); Cardiolipin synthase (CRD1, YDL142C, Q07560); Lipase 5 (TGL5, YOR081C, Q12043); Lipase 4 (TGL4, YKR089C, P36165); Phosphatidylglycerophosphatase GEP4, mitochondrial (GEP4, YHR100C, P38812); Taz1p (N1NWI7); Cld1p (N1P9W4); Mitochondrial distribution and morphology protein 35 (MDM35, YKL053C-A, O60200); Mitochondrial distribution and morphology protein 10 (MDM10, YAL010C, P18409); Maintenance of mitochondrial morphology protein 1 (MMM1, YLL006W, P41800); Mitochondrial distribution and morphology protein 34 (MDM34, YGL219C, P53083); Phosphatidate cytidylyltransferase, mitochondrial (TAM41, YGR046W, P53230); Protein UPS1, mitochondrial (UPS1, YLR193C, Q05776); Lysophosphatidic acid:oleoyl-CoA acyltransferase 1 (LOA1, YPR139C, Q06508); Mitochondrial distribution and morphology protein 12 (MDM12, YOL009C, Q92328)

Metabolites
Coenzyme A; Glycerol 3-phosphate; Pyrophosphate; LPA(16:0/0:0); Cytidine triphosphate; Palmityl-CoA; Dihydroxyacetone phosphate; Cytidine monophosphate; NADPH; NADP; hexadec-2-enoyl-CoA; palmitoyl-CoA; hydron; water; phosphate; PA(16:0/16:1(9Z)); CL(15:0/15:0/18:0/20:0); 1-MLCL(0:0/15:0/18:0/20:0); 2-MLCL(15:0/18:0/20:0/0:0); CDP-DG(15:0/15:0); CDP-DG(18:0/20:0); PA(15:0/15:0); PGP(15:0/15:0); PG(15:0/15:0); Glycerone phosphate

Reactions of these enzymes among the pathway's metabolites
1. PA(15:0/15:0) + Hydrogen Ion + Cytidine triphosphate => Pyrophosphate + CDP-DG(15:0/15:0); enzyme: Phosphatidate cytidylyltransferase (CDS1), Phosphatidate cytidylyltransferase, mitochondrial (TAM41)
2. CDP-DG(15:0/15:0) + Glycerol 3-phosphate => PGP(15:0/15:0) + Hydrogen Ion + Cytidine monophosphate; enzyme: CDP-diacylglycerol--glycerol-3-phosphate 3-phosphatidyltransferase (PGS1)
3. PGP(15:0/15:0) + Water => Phosphate + PG(15:0/15:0); enzyme: Phosphatidylglycerophosphatase GEP4, mitochondrial (GEP4)
4. PG(15:0/15:0) + CDP-DG(18:0/20:0) => Cytidine monophosphate + Hydrogen Ion + CL(15:0/15:0/18:0/20:0); enzyme: Cardiolipin synthase (CRD1)
5. CL(15:0/15:0/18:0/20:0) => 1-MLCL(0:0/15:0/18:0/20:0); enzyme: Cld1p (N1P9W4)
6. 2-MLCL(15:0/18:0/20:0/0:0) => CL(15:0/15:0/18:0/20:0); enzyme: Taz1p (N1NWI7)